KBase model GCF_000576555.1: Fatty acid elongation
Organism: Hymenobacter swuensis DY53
17 reactions and 9 genes.
The model file names no subsystems; reactions are grouped by the subsystem or pathway that their identifiers have in BiGG, VMH, KEGG or MetaCyc, so a group may be only a fragment of its pathway.

reaction | equation | compartment | EC | gene rule | PMID
rxn03239_c0: (S)-3-Hydroxyhexadecanoyl-CoA:NAD+ oxidoreductase | NAD + (S)-3-Hydroxyhexadecanoyl-CoA ⇌ NADH + H+ + 3-Oxopalmitoyl-CoA | cytosol | 1.1.1.211, 1.1.1.35 | HSW_RS03285 and HSW_RS08525 | -
rxn02804_c0: myristoyl-CoA:acetylCoA C-myristoyltransferase | Acetyl-CoA + Myristoyl-CoA ⇌ CoA + 3-Oxopalmitoyl-CoA | cytosol | 2.3.1.155, 2.3.1.16 | HSW_RS08515 and HSW_RS14130 and HSW_RS03295 and HSW_RS21390 | -
rxn03248_c0: Hexanoyl-CoA:acetyl-CoA C-acyltransferase | Acetyl-CoA + Hexanoyl-CoA ⇌ CoA + 3-Oxooctanoyl-CoA | cytosol | 2.3.1.16 | HSW_RS08515 and HSW_RS14130 and HSW_RS03295 and HSW_RS21390 | -
rxn03246_c0: (S)-Hydroxyoctanoyl-CoA:NAD+ oxidoreductase | NAD + (S)-Hydroxyoctanoyl-CoA ⇌ NADH + H+ + 3-Oxooctanoyl-CoA | cytosol | 1.1.1.211, 1.1.1.35 | HSW_RS03285 and HSW_RS08525 | -
rxn03245_c0: (S)-Hydroxydecanoyl-CoA hydro-lyase | (S)-Hydroxydecanoyl-CoA ⇌ H2O + (2E)-Decenoyl-CoA | cytosol | 4.2.1.17, 4.2.1.74 | HSW_RS07090 and HSW_RS19415 and HSW_RS08530 | -
rxn02911_c0: (S)-3-Hydroxydodecanoyl-CoA hydro-lyase | (S)-3-Hydroxydodecanoyl-CoA ⇌ H2O + (2E)-Dodecenoyl-CoA | cytosol | 4.2.1.17, 4.2.1.74 | HSW_RS07090 and HSW_RS19415 and HSW_RS08530 | -
rxn06777_c0: (S)-3-Hydroxytetradecanoyl-CoA:NAD+ oxidoreductase | NAD + (S)-3-Hydroxytetradecanoyl-CoA ⇌ NADH + H+ + 3-Oxotetradecanoyl-CoA | cytosol | 1.1.1.211, 1.1.1.35 | HSW_RS03285 and HSW_RS08525 | -
rxn06510_c0: Lauroyl-CoA:acetyl-CoA C-acyltransferase | Acetyl-CoA + Lauroyl-CoA ⇌ CoA + 3-Oxotetradecanoyl-CoA | cytosol | 2.3.1.16 | HSW_RS08515 and HSW_RS14130 and HSW_RS03295 and HSW_RS21390 | -
rxn03240_c0: (S)-3-Hydroxyhexadecanoyl-CoA hydro-lyase | (S)-3-Hydroxyhexadecanoyl-CoA ⇌ H2O + (2E)-Hexadecenoyl-CoA | cytosol | 4.2.1.17, 4.2.1.74 | HSW_RS07090 and HSW_RS19415 and HSW_RS08530 | -
rxn03244_c0: (S)-Hydroxydecanoyl-CoA:NAD+ oxidoreductase | NAD + (S)-Hydroxydecanoyl-CoA ⇌ NADH + H+ + 3-Oxodecanoyl-CoA | cytosol | 1.1.1.211, 1.1.1.35 | HSW_RS03285 and HSW_RS08525 | -
rxn02680_c0: Octanoyl-CoA:acetyl-CoA C-acyltransferase | Acetyl-CoA + Octanoyl-CoA ⇌ CoA + 3-Oxodecanoyl-CoA | cytosol | 2.3.1.16 | HSW_RS08515 and HSW_RS14130 and HSW_RS03295 and HSW_RS21390 | -
rxn03247_c0: (S)-Hydroxyoctanoyl-CoA hydro-lyase | (S)-Hydroxyoctanoyl-CoA ⇌ H2O + (2E)-Octenoyl-CoA | cytosol | 4.2.1.17, 4.2.1.74 | HSW_RS07090 and HSW_RS19415 and HSW_RS08530 | -
rxn03243_c0: Decanoyl-CoA:acetyl-CoA C-acyltransferase | Acetyl-CoA + Decanoyl-CoA ⇌ CoA + 3-Oxododecanoyl-CoA | cytosol | 2.3.1.16 | HSW_RS08515 and HSW_RS14130 and HSW_RS03295 and HSW_RS21390 | -
rxn03242_c0: (S)-3-Hydroxydodecanoyl-CoA:NAD+ oxidoreductase | NAD + (S)-3-Hydroxydodecanoyl-CoA ⇌ NADH + H+ + 3-Oxododecanoyl-CoA | cytosol | 1.1.1.211, 1.1.1.35 | HSW_RS03285 and HSW_RS08525 | -
rxn03249_c0: (S)-Hydroxyhexanoyl-CoA:NAD+ oxidoreductase | NAD + (S)-Hydroxyhexanoyl-CoA ⇌ NADH + H+ + 3-Oxohexanoyl-CoA | cytosol | 1.1.1.211, 1.1.1.35 | HSW_RS03285 and HSW_RS08525 | -
rxn00874_c0: butanoyl-CoA:acetyl-CoA C-butanoyltransferase | Acetyl-CoA + Butyryl-CoA ⇌ CoA + 3-Oxohexanoyl-CoA | cytosol | 2.3.1.16, 2.3.1.9 | (HSW_RS08515 and HSW_RS14130 and HSW_RS03295 and HSW_RS21390) or (HSW_RS08515 and HSW_RS14130 and HSW_RS03295 and HSW_RS21390) | -
rxn03241_c0: (S)-3-Hydroxytetradecanoyl-CoA hydro-lyase | (S)-3-Hydroxytetradecanoyl-CoA ⇌ H2O + (2E)-Tetradecenoyl-CoA | cytosol | 4.2.1.17, 4.2.1.74 | HSW_RS07090 and HSW_RS19415 and HSW_RS08530 | -